iYali_411 (rhto-GEM): Glycolysis
Organism: Yarrowia lipolytica
68 reactions and 49 genes.

1. 3-methyl-2-oxobutanoate decarboxylase (y000062), EC 4.1.1.-, 4.1.1.1, 4.1.1.43, 4.1.1.74
   3-methyl-2-oxobutanoate + H+ => CO2 + isobutyraldehyde  (cytoplasm)
   Genes: YALI0D06930g or YALI0D10131g
   Evidence: PMID 12902239

2. aldehyde dehydrogenase (isobutyl alcohol, NAD) (y000182), EC 1.1.1.-, 1.1.1.1, 1.1.1.284
   H+ + isobutyraldehyde + NADH => isobutanol + NAD  (cytoplasm)
   Genes: YALI0A15147g or YALI0A16379g or YALI0D25630g or YALI0E07766g or YALI0E17787g or YALI0F09603g
   Evidence: PMID 12702265
   Note: Reaction included due to orthology with S. cerevisiae gene, added by getModelFromHomology

3. 3-methyl-2-oxopentanoate decarboxylase (y000064), EC 4.1.1.-, 4.1.1.1, 4.1.1.43, 4.1.1.74
   (S)-3-methyl-2-oxopentanoate + H+ => 2-methylbutanal + CO2  (cytoplasm)
   Genes: YALI0D06930g or YALI0D10131g
   Evidence: PMID 12902239

4. aldehyde dehydrogenase (2-methylbutanol, NAD) (y000166), EC 1.1.1.-, 1.1.1.1, 1.1.1.284
   2-methylbutanal + H+ + NADH => 2-methylbutanol + NAD  (cytoplasm)
   Genes: YALI0A15147g or YALI0A16379g or YALI0D25630g or YALI0E07766g or YALI0E17787g or YALI0F09603g
   Evidence: PMID 12702265
   Note: Reaction included due to orthology with S. cerevisiae gene, added by getModelFromHomology

5. aldehyde dehydrogenase (2-methylbutanol, NADP) (y000168), EC 1.1.1.-, 1.1.1.2
   2-methylbutanal + H+ + NADPH => 2-methylbutanol + NADP(+)  (cytoplasm)
   Genes: YALI0A15906g or YALI0B07117g or YALI0B21780g or YALI0C09119g or YALI0C13508g or YALI0D04092g or YALI0E18348g or YALI0F06974g or YALI0F18590g
   Evidence: PMID 12210903, 12423374
   Note: Reaction included due to bidirectional BLAST with S. cerevisiae gene, added by getModelFromHomology

6. aldehyde dehydrogenase (acetaldehyde, NADP) (y000173), EC 1.2.1.4
   acetaldehyde + H2O + NADP(+) => acetate + 2 H+ + NADPH  (cytoplasm)
   Genes: YALI0C03025g or YALI0D07942g or YALI0E00264g or YALI0F04444g
   Evidence: PMID 15256563
   Note: Reaction included due to orthology with S. cerevisiae gene, added by getModelFromHomology

7. acetyl-CoA synthetase (y000112), EC 6.2.1.1
   acetate + ATP + CoA => acetyl-CoA + AMP + diphosphate  (cytoplasm)
   Genes: YALI0F05962g
   Evidence: PMID 8910545
   Note: Reaction included due to bidirectional BLAST with S. cerevisiae gene, added by getModelFromHomology

8. aldehyde dehydrogenase (indole-3-acetaldehyde, NADP) (y000177), EC 1.2.1.4
   H2O + indol-3-ylacetaldehyde + NADP(+) => 2 H+ + indole-3-acetate + NADPH  (cytoplasm)
   Genes: YALI0C03025g or YALI0D07942g or YALI0E00264g or YALI0F04444g
   Note: Reaction included due to orthology with S. cerevisiae gene, added by getModelFromHomology

9. 4-methyl-2-oxopentanoate decarboxylase (y000072), EC 4.1.1.-
   4-methyl-2-oxopentanoate + H+ => 3-methylbutanal + CO2  (cytoplasm)
   Genes: YALI0D10131g
   Evidence: PMID 12902239
   Note: Reaction included due to bidirectional BLAST with S. cerevisiae gene, added by getModelFromHomology

10. aldehyde dehydrogenase (isoamyl alcohol, NAD) (y000179), EC 1.1.1.-, 1.1.1.1, 1.1.1.284
   3-methylbutanal + H+ + NADH => isoamylol + NAD  (cytoplasm)
   Genes: YALI0A15147g or YALI0A16379g or YALI0D25630g or YALI0E07766g or YALI0E17787g or YALI0F09603g
   Evidence: PMID 12702265
   Note: Reaction included due to orthology with S. cerevisiae gene, added by getModelFromHomology

11. acetyl-CoA synthetase nuclear (y000114), EC 6.2.1.1
   ATP + CoA + acetate => acetyl-CoA + AMP + diphosphate  (nucleus)
   Genes: YALI0F05962g
   Evidence: PMID 16857587
   Note: Reaction included due to bidirectional BLAST with S. cerevisiae gene, added by getModelFromHomology

12. mitochondrial alcohol dehydrogenase (y000165), EC 1.1.1.1
   acetaldehyde + H+ + NADH => ethanol + NAD  (mitochondrion)
   Genes: YALI0A15147g or YALI0A16379g or YALI0D25630g or YALI0E07766g or YALI0E17787g
   Evidence: PMID 12499363
   Note: Reaction included due to orthology with S. cerevisiae gene, added by getModelFromHomology

13. aldehyde dehydrogenase (2-methylbutanol, NAD) (y000167), EC 1.1.1.1
   2-methylbutanal + H+ + NADH => 2-methylbutanol + NAD  (mitochondrion)
   Genes: YALI0A15147g or YALI0A16379g or YALI0D25630g or YALI0E07766g or YALI0E17787g
   Evidence: PMID 12499363
   Note: Reaction included due to orthology with S. cerevisiae gene, added by getModelFromHomology

14. aldehyde dehydrogenase (2-phenylethanol, NAD) (y000169), EC 1.1.1.-, 1.1.1.1, 1.1.1.284
   H+ + NADH + phenylacetaldehyde => 2-phenylethanol + NAD  (cytoplasm)
   Genes: YALI0A15147g or YALI0A16379g or YALI0D25630g or YALI0E07766g or YALI0E17787g or YALI0F09603g
   Evidence: PMID 12702265
   Note: Reaction included due to orthology with S. cerevisiae gene, added by getModelFromHomology

15. aldehyde dehydrogenase (2-phenylethanol, NAD) (y000170), EC 1.1.1.1
   H+ + NADH + phenylacetaldehyde => 2-phenylethanol + NAD  (mitochondrion)
   Genes: YALI0A15147g or YALI0A16379g or YALI0D25630g or YALI0E07766g or YALI0E17787g
   Evidence: PMID 12499363
   Note: Reaction included due to orthology with S. cerevisiae gene, added by getModelFromHomology

16. aldehyde dehydrogenase (3-aminopropanal, NAD) (y000172), EC 1.2.1.3
   H2O + NAD + 3-aminopropanal => beta-alanine + 2 H+ + NADH  (cytoplasm)
   Genes: YALI0C03025g or YALI0D07942g or YALI0E00264g or YALI0F04444g
   Evidence: PMID 12586697
   Note: Reaction included due to bidirectional BLAST with S. cerevisiae gene, added by getModelFromHomology

17. aldehyde dehydrogenase (acetylaldehyde, NAD) (y000174), EC 1.2.1.5
   acetaldehyde + H2O + NAD => acetate + 2 H+ + NADH  (mitochondrion)
   Genes: YALI0C03025g or YALI0D07942g or YALI0E00264g or YALI0F04444g
   Evidence: PMID 15256563
   Note: Reaction included due to orthology with S. cerevisiae gene, added by getModelFromHomology

18. acetyl-CoA synthetase (y000113), EC 6.2.1.1
   acetate + ATP + CoA => acetyl-CoA + AMP + diphosphate  (mitochondrion)
   Genes: YALI0F05962g
   Note: Reaction included due to bidirectional BLAST with S. cerevisiae gene, added by getModelFromHomology

19. aldehyde dehydrogenase (acetylaldehyde, NADP) (y000175), EC 1.2.1.5
   acetaldehyde + H2O + NADP(+) => acetate + 2 H+ + NADPH  (mitochondrion)
   Genes: YALI0C03025g or YALI0D07942g or YALI0E00264g or YALI0F04444g
   Evidence: PMID 15256563
   Note: Reaction included due to orthology with S. cerevisiae gene, added by getModelFromHomology

20. aldehyde dehydrogenase (indole-3-acetaldehyde, NAD) (y000176), EC 1.2.1.5
   H2O + indol-3-ylacetaldehyde + NAD => 2 H+ + indole-3-acetate + NADH  (mitochondrion)
   Genes: YALI0C03025g or YALI0D07942g or YALI0E00264g or YALI0F04444g
   Note: Reaction included due to orthology with S. cerevisiae gene, added by getModelFromHomology

21. aldehyde dehydrogenase (indole-3-acetaldehyde, NADP) (y000178), EC 1.2.1.5
   H2O + indol-3-ylacetaldehyde + NADP(+) => 2 H+ + indole-3-acetate + NADPH  (mitochondrion)
   Genes: YALI0C03025g or YALI0D07942g or YALI0E00264g or YALI0F04444g
   Evidence: PMID 9675847
   Note: Reaction included due to orthology with S. cerevisiae gene, added by getModelFromHomology

22. aldehyde dehydrogenase (isoamyl alcohol, NAD) (y000180), EC 1.1.1.1
   3-methylbutanal + H+ + NADH => isoamylol + NAD  (mitochondrion)
   Genes: YALI0A15147g or YALI0A16379g or YALI0D25630g or YALI0E07766g or YALI0E17787g
   Evidence: PMID 12499363
   Note: Reaction included due to orthology with S. cerevisiae gene, added by getModelFromHomology

23. aldehyde dehydrogenase (isobutyl alcohol, NAD) (y000183), EC 1.1.1.1
   H+ + isobutyraldehyde + NADH => isobutanol + NAD  (mitochondrion)
   Genes: YALI0A15147g or YALI0A16379g or YALI0D25630g or YALI0E07766g or YALI0E17787g
   Evidence: PMID 12499363
   Note: Reaction included due to orthology with S. cerevisiae gene, added by getModelFromHomology

24. aldehyde dehydrogenase (phenylacetaldehyde, NAD) (y000185), EC 1.2.1.3
   H2O + NAD + phenylacetaldehyde => 2 H+ + NADH + phenylacetic acid  (cytoplasm)
   Genes: YALI0C03025g or YALI0D07942g or YALI0E00264g or YALI0F04444g
   Evidence: PMID 8801420
   Note: Reaction included due to bidirectional BLAST with S. cerevisiae gene, added by getModelFromHomology

25. aldehyde dehydrogenase (tryptophol, NAD) (y000187), EC 1.1.1.1
   H+ + indol-3-ylacetaldehyde + NADH => NAD + tryptophol  (mitochondrion)
   Genes: YALI0A15147g or YALI0A16379g or YALI0D25630g or YALI0E07766g or YALI0E17787g
   Evidence: PMID 12499363
   Note: Reaction included due to orthology with S. cerevisiae gene, added by getModelFromHomology

26. Aminobutyraldehyde dehydrogenase (y000201), EC 1.2.1.5
   4-aminobutanal + H2O + NAD => gamma-aminobutyrate + 2 H+ + NADH  (mitochondrion)
   Genes: YALI0C03025g or YALI0D07942g or YALI0E00264g or YALI0F04444g

27. D-fructose 1-phosphate D-glyceraldehyde-3-phosphate-lyase (y000322), EC 4.1.2.13
   D-fructose 1-phosphate <=> D-glyceraldehyde + dihydroxyacetone phosphate  (cytoplasm)
   Genes: YALI0E26004g
   Note: Reaction included due to orthology and bidirectional BLAST with S. cerevisiae gene, added by getModelFromHomology

28. fructose-bisphosphate aldolase (y000450), EC 4.1.2.13
   D-fructose 1,6-bisphosphate <=> dihydroxyacetone phosphate + glyceraldehyde 3-phosphate  (cytoplasm)
   Genes: YALI0E26004g
   Evidence: PMID 8435847
   Note: Reaction included due to orthology and bidirectional BLAST with S. cerevisiae gene, added by getModelFromHomology

29. sedoheptulose 1,7-bisphosphate D-glyceraldehyde-3-phosphate-lyase (y000990), EC 4.1.2.13
   sedoheptulose 1,7-bisphosphate <=> D-erythrose 4-phosphate + dihydroxyacetone phosphate  (cytoplasm)
   Genes: YALI0E26004g
   Note: Reaction included due to orthology and bidirectional BLAST with S. cerevisiae gene, added by getModelFromHomology

30. triose-phosphate isomerase (y001054), EC 5.3.1.1
   dihydroxyacetone phosphate <=> glyceraldehyde 3-phosphate  (cytoplasm)
   Genes: YALI0F05214g
   Evidence: PMID 6759603
   Note: Reaction included due to orthology and bidirectional BLAST with S. cerevisiae gene, added by getModelFromHomology

31. glyceraldehyde-3-phosphate dehydrogenase (y000486), EC 1.2.1.12
   glyceraldehyde 3-phosphate + NAD + phosphate <=> 1,3-bisphospho-D-glycerate + H+ + NADH  (cytoplasm)
   Genes: YALI0C06369g
   Evidence: PMID 3905788
   Note: Reaction included due to orthology and bidirectional BLAST with S. cerevisiae gene, added by getModelFromHomology

32. diphosphoglyceromutase (y000356), EC 5.4.2.11
   1,3-bisphospho-D-glycerate <=> 2,3-bisphospho-D-glyceric acid + H+  (cytoplasm)
   Genes: YALI0B02728g
   Evidence: PMID 6313356
   Note: Reaction included due to orthology and bidirectional BLAST with S. cerevisiae gene, added by getModelFromHomology

33. phosphoglycerate kinase (y000892), EC 2.7.2.3
   1,3-bisphospho-D-glycerate + ADP <=> 3-phosphoglycerate + ATP  (cytoplasm)
   Genes: YALI0D12400g
   Evidence: PMID 6347186
   Note: Reaction included due to bidirectional BLAST with S. cerevisiae gene, added by getModelFromHomology

34. phosphoglycerate mutase (y000893), EC 5.4.2.11
   3-phosphoglycerate <=> 2-phospho-D-glyceric acid  (cytoplasm)
   Genes: YALI0B02728g
   Evidence: PMID 3033435
   Note: Reaction included due to orthology and bidirectional BLAST with S. cerevisiae gene, added by getModelFromHomology

35. enolase (y000366), EC 4.2.1.11
   2-phospho-D-glyceric acid <=> H2O + phosphoenolpyruvate  (cytoplasm)
   Genes: YALI0F16819g
   Evidence: PMID 7520111
   Note: Reaction included due to orthology and bidirectional BLAST with S. cerevisiae gene, added by getModelFromHomology

36. pyruvate kinase (y000962), EC 2.7.1.40
   ADP + H+ + phosphoenolpyruvate => ATP + pyruvate  (cytoplasm)
   Genes: YALI0F09185g
   Evidence: PMID 6185493
   Note: Reaction included due to orthology and bidirectional BLAST with S. cerevisiae gene, added by getModelFromHomology

37. pyruvate decarboxylase (y000959), EC 4.1.1.-, 4.1.1.1, 4.1.1.43, 4.1.1.74
   H+ + pyruvate => acetaldehyde + CO2  (cytoplasm)
   Genes: YALI0D06930g or YALI0D10131g

38. acetaldehyde condensation (y000095), EC 4.1.1.-, 4.1.1.1, 4.1.1.43, 4.1.1.74
   2 acetaldehyde => (R)-acetoin  (cytoplasm)
   Genes: YALI0D06930g or YALI0D10131g
   Evidence: PMID 12902239

39. pyruvate decarboxylase (acetoin-forming) (y000960), EC 4.1.1.-, 4.1.1.1, 4.1.1.43, 4.1.1.74
   acetaldehyde + H+ + pyruvate => (R)-acetoin + CO2  (cytoplasm)
   Genes: YALI0D06930g or YALI0D10131g
   Evidence: PMID 12902239

40. alcohol dehydrogenase, (acetaldehyde to ethanol) (y002115), EC 1.1.1.1
   acetaldehyde + H+ + NADH => ethanol + NAD  (cytoplasm)
   Genes: YALI0A15147g or YALI0A16379g or YALI0D25630g or YALI0E07766g or YALI0E17787g
   Evidence: PMID 12499363

41. alcohol dehydrogenase (ethanol to acetaldehyde) (y000163), EC 1.1.1.1
   ethanol + NAD => acetaldehyde + H+ + NADH  (cytoplasm)
   Genes: YALI0A15147g or YALI0A16379g or YALI0D25630g or YALI0E07766g or YALI0E17787g
   Evidence: PMID 12702265
   Note: Reaction included due to orthology with S. cerevisiae gene, added by getModelFromHomology

42. acetaldehyde dehydrogenase (y002116), EC 1.2.1.3
   acetaldehyde + H2O + NAD => acetate + H+ + NADH  (cytoplasm)
   Genes: YALI0C03025g or YALI0D07942g or YALI0E00264g or YALI0F04444g
   Note: Reaction included due to bidirectional BLAST with S. cerevisiae gene, added by getModelFromHomology

43. formaldehyde dehydrogenase (y000443), EC 1.1.1.-, 1.1.1.1, 1.1.1.284
   formaldehyde + glutathione + NAD => H+ + NADH + S-formylglutathione  (cytoplasm)
   Genes: YALI0F09603g
   Note: Reaction included due to orthology and bidirectional BLAST with S. cerevisiae gene, added by getModelFromHomology

44. glycine cleavage system (y000501), EC 1.4.4.2, 1.8.1.4, 2.1.2.10
   L-glycine + NAD + THF => 5,10-methylenetetrahydrofolate + ammonium + CO2 + NADH  (mitochondrion)
   Genes: YALI0E00242g and YALI0F02849g and YALI0D20768g and YALI0A09856g
   Note: Reaction included due to orthology and bidirectional BLAST with S. cerevisiae gene, added by getModelFromHomology, manual curated grRules

45. hexokinase (D-fructose:ATP) (y000533), EC 2.7.1.1
   ATP + D-fructose => ADP + D-fructose 6-phosphate + H+  (cytoplasm)
   Genes: YALI0B22308g
   Note: Reaction included due to bidirectional BLAST with S. cerevisiae gene, added by getModelFromHomology

46. glucose-6-phosphate isomerase (y000467), EC 5.3.1.9
   D-glucose 6-phosphate <=> D-fructose 6-phosphate  (cytoplasm)
   Genes: YALI0F07711g
   Evidence: PMID 8435847
   Note: Reaction included due to orthology and bidirectional BLAST with S. cerevisiae gene, added by getModelFromHomology

47. phosphofructokinase (y000886), EC 2.7.1.11
   ATP + D-fructose 6-phosphate => ADP + D-fructose 1,6-bisphosphate + H+  (cytoplasm)
   Genes: YALI0D16357g and YALI0D16357g
   Evidence: PMID 3007939
   Note: Reaction included due to bidirectional BLAST with S. cerevisiae gene, added by getModelFromHomology

48. fructose-bisphosphatase (y000449), EC 3.1.3.11
   D-fructose 1,6-bisphosphate + H2O => D-fructose 6-phosphate + phosphate  (cytoplasm)
   Genes: YALI0A15972g
   Note: Reaction included due to orthology and bidirectional BLAST with S. cerevisiae gene, added by getModelFromHomology

49. hexokinase (D-glucose:ATP) (y000534), EC 2.7.1.1, 2.7.1.2
   ATP + D-glucose => ADP + D-glucose 6-phosphate + H+  (cytoplasm)
   Genes: YALI0B22308g or YALI0E15488g
   Evidence: PMID 6394965
   Note: Reaction included due to bidirectional BLAST with S. cerevisiae gene, added by getModelFromHomology

50. phosphoglucomutase (y000888), EC 5.4.2.2
   D-glucose 6-phosphate <=> D-glucose 1-phosphate  (cytoplasm)
   Genes: YALI0E02090g
   Evidence: PMID 18042468, 8119301
   Note: Reaction included due to orthology and bidirectional BLAST with S. cerevisiae gene, added by getModelFromHomology

51. hexokinase (D-mannose:ATP) (y000535), EC 2.7.1.1
   ATP + D-mannose => ADP + D-mannose 6-phosphate + H+  (cytoplasm)
   Genes: YALI0B22308g
   Note: Reaction included due to bidirectional BLAST with S. cerevisiae gene, added by getModelFromHomology

52. indole-3-pyruvate decarboxylase (y000567), EC 4.1.1.-, 4.1.1.1, 4.1.1.43, 4.1.1.74
   H+ + indole-3-pyruvate => CO2 + indol-3-ylacetaldehyde  (cytoplasm)
   Genes: YALI0D06930g or YALI0D10131g
   Evidence: PMID 12902239

53. aldehyde dehydrogenase (tryptophol, NAD) (y000186), EC 1.1.1.-, 1.1.1.1, 1.1.1.284
   H+ + indol-3-ylacetaldehyde + NADH => NAD + tryptophol  (cytoplasm)
   Genes: YALI0A15147g or YALI0A16379g or YALI0D25630g or YALI0E07766g or YALI0E17787g or YALI0F09603g
   Evidence: PMID 12702265
   Note: Reaction included due to orthology with S. cerevisiae gene, added by getModelFromHomology

54. phosphoenolpyruvate carboxykinase (y000884), EC 4.1.1.49
   ATP + oxaloacetate => ADP + CO2 + phosphoenolpyruvate  (cytoplasm)
   Genes: YALI0C16995g
   Note: Reaction included due to orthology and bidirectional BLAST with S. cerevisiae gene, added by getModelFromHomology

55. phosphopentomutase (y000907), EC 5.4.2.2, 5.4.2.7
   alpha-D-ribose 1-phosphate <=> ribose-5-phosphate  (cytoplasm)
   Genes: YALI0E02090g or YALI0E02244g
   Note: Reaction included due to orthology and bidirectional BLAST with S. cerevisiae gene, added by getModelFromHomology

56. pyruvate dehydrogenase (y000961), EC 1.2.4.1, 1.8.1.4, 2.3.1.12
   CoA + NAD + pyruvate => acetyl-CoA + CO2 + NADH  (mitochondrion)
   Genes: YALI0E27005g and YALI0F20702g and YALI0D20768g and YALI0B09845g and YALI0D23683g
   Evidence: PMID 8433986
   Note: Reaction included due to orthology and bidirectional BLAST with S. cerevisiae gene, added by getModelFromHomology, manual curated grRules

57. tetrahydrofolate aminomethyltransferase (y001030), EC 1.4.4.2, 1.8.1.4, 2.1.2.10
   5,10-methenyl-THF + H2O => 5-formyltetrahydrofolic acid + H+  (mitochondrion)
   Genes: YALI0E00242g and YALI0F02849g and YALI0D20768g and YALI0A09856g
   Note: Reaction included due to orthology and bidirectional BLAST with S. cerevisiae gene, added by getModelFromHomology, manual curated grRules

58. UDPglucose 4-epimerase (y001070), EC 5.1.3.2, 5.1.3.3
   UDP-D-glucose <=> UDP-D-galactose  (cytoplasm)
   Genes: YALI0E26829g
   Note: Reaction included due to orthology and bidirectional BLAST with S. cerevisiae gene, added by getModelFromHomology

59. glycine-cleavage complex (lipoamide) (y000504), EC 1.4.4.2, 1.8.1.4, 2.1.2.10
   H+ + L-glycine + lipoamide => CO2 + S(8)-aminomethyldihydrolipoamide  (mitochondrion)
   Genes: YALI0E00242g and YALI0F02849g and YALI0D20768g and YALI0A09856g
   Note: Reaction included due to orthology and bidirectional BLAST with S. cerevisiae gene, added by getModelFromHomology, manual curated grRules

60. glycine-cleavage system (lipoamide) (y000509), EC 1.4.4.2, 1.8.1.4, 2.1.2.10
   S(8)-aminomethyldihydrolipoamide + THF => 5,10-methylenetetrahydrofolate + ammonium + dihydrolipoamide  (mitochondrion)
   Genes: YALI0E00242g and YALI0F02849g and YALI0D20768g and YALI0A09856g
   Note: Reaction included due to orthology and bidirectional BLAST with S. cerevisiae gene, added by getModelFromHomology, manual curated grRules

61. glycine-cleavage complex (lipoamide) (y000505), EC 1.2.4.2, 1.4.4.2, 1.8.1.4, 2.1.2.10, 2.3.1.61
   dihydrolipoamide + NAD => H+ + lipoamide + NADH  (mitochondrion)
   Genes: YALI0E00242g and YALI0F02849g and YALI0D20768g and YALI0A09856g
   Note: Reaction included due to orthology and bidirectional BLAST with S. cerevisiae gene, added by getModelFromHomology, manual curated grRules

62. oxoglutarate dehydrogenase (lipoamide) (y000832), EC 1.2.4.2, 1.8.1.4, 2.3.1.61
   2-oxoglutarate + H+ + lipoamide => CO2 + S(8)-succinyldihydrolipoamide  (mitochondrion)
   Genes: YALI0E16929g and YALI0D20768g and YALI0E33517g
   Evidence: PMID 10224250
   Note: Reaction included due to bidirectional BLAST with S. cerevisiae gene, added by getModelFromHomology

63. oxoglutarate dehydrogenase (dihydrolipoamide S-succinyltransferase) (y000831), EC 1.2.4.2, 1.8.1.4, 2.3.1.61
   CoA + S(8)-succinyldihydrolipoamide => dihydrolipoamide + succinyl-CoA  (mitochondrion)
   Genes: YALI0E16929g and YALI0D20768g and YALI0E33517g
   Evidence: PMID 2178788
   Note: Reaction included due to bidirectional BLAST with S. cerevisiae gene, added by getModelFromHomology

64. glycine-cleavage complex (lipoylprotein) (y000506), EC 1.4.4.2, 1.8.1.4, 2.1.2.10
   H+ + L-glycine + lipoylprotein => CO2 + S(8)-aminomethyldihydrolipoylprotein  (mitochondrion)
   Genes: YALI0E00242g and YALI0F02849g and YALI0D20768g and YALI0A09856g
   Note: Reaction included due to orthology and bidirectional BLAST with S. cerevisiae gene, added by getModelFromHomology, manual curated grRules

65. glycine-cleavage complex (lipoylprotein) (y000507), EC 1.4.4.2, 1.8.1.4, 2.1.2.10
   S(8)-aminomethyldihydrolipoylprotein + THF => 5,10-methylenetetrahydrofolate + ammonium + dihydrolipoylprotein  (mitochondrion)
   Genes: YALI0E00242g and YALI0F02849g and YALI0D20768g and YALI0A09856g
   Note: Reaction included due to orthology and bidirectional BLAST with S. cerevisiae gene, added by getModelFromHomology, manual curated grRules

66. glycine-cleavage complex (lipoylprotein) (y000508), EC 1.4.4.2, 1.8.1.4, 2.1.2.10
   dihydrolipoylprotein + NAD => H+ + lipoylprotein + NADH  (mitochondrion)
   Genes: YALI0E00242g and YALI0F02849g and YALI0D20768g and YALI0A09856g
   Note: Reaction included due to orthology and bidirectional BLAST with S. cerevisiae gene, added by getModelFromHomology, manual curated grRules

67. phosphofructokinase (s7p) (y000887), EC 2.7.1.11
   ATP + sedoheptulose 7-phosphate => ADP + H+ + sedoheptulose 1,7-bisphosphate  (cytoplasm)
   Genes: YALI0D16357g and YALI0D16357g
   Note: Reaction included due to bidirectional BLAST with S. cerevisiae gene, added by getModelFromHomology

68. sedoheptulose bisphosphatase (y002126), EC 3.1.3.37
   sedoheptulose 1,7-bisphosphate => phosphate + sedoheptulose 7-phosphate  (cytoplasm)
   Genes: YALI0D09229g
   Evidence: PMID 21663798, 22672422
   Note: Reaction included due to orthology and bidirectional BLAST with S. cerevisiae gene, added by getModelFromHomology

Genes: YALI0D06930g, YALI0D10131g, YALI0F05962g, YALI0A15147g, YALI0A16379g, YALI0D25630g, YALI0E07766g, YALI0E17787g, YALI0F09603g, YALI0A15906g, YALI0B07117g, YALI0B21780g, YALI0C09119g, YALI0C13508g, YALI0D04092g, YALI0E18348g, YALI0F06974g, YALI0F18590g, YALI0C03025g, YALI0D07942g, YALI0E00264g, YALI0F04444g, YALI0E26004g, YALI0B02728g, YALI0F16819g, YALI0A15972g, YALI0F07711g, YALI0C06369g, YALI0E00242g, YALI0F02849g, YALI0D20768g, YALI0A09856g, YALI0B22308g, YALI0E15488g, YALI0E16929g, YALI0E33517g, YALI0C16995g, YALI0D16357g, YALI0E02090g, YALI0D12400g, YALI0E02244g, YALI0E27005g, YALI0F20702g, YALI0B09845g, YALI0D23683g, YALI0F09185g, YALI0F05214g, YALI0E26829g, YALI0D09229g